A KEGG organism pathway
Organism: Thamnophis sirtalis (common garter snake) (Eukaryotes > Animals > Reptiles > Squamata)
Genes are placed on KEGG's reference pathway by orthology. The organism may not use every step.
Only part of this genome's gene assignments is listed here. (part 3 of 12)

Reaction sequence 22:
(4) New starting compound: Thymine <=> (R)-5,6-Dihydrothymine. (R)-5,6-Dihydrothymine + NADP+ <=> Thymine + NADPH + H+ (R01415, EC 1.3.1.2). Catalysed by dihydropyrimidine dehydrogenase (NADP+): DPYD.
(5) (R)-5,6-Dihydrothymine <=> (R)-3-Ureidoisobutyrate. (R)-5,6-Dihydrothymine + H2O <=> (R)-3-Ureidoisobutyrate (R03055, EC 3.5.2.2). Catalysed by dihydropyrimidinase: DPYS.
(6) (R)-3-Ureidoisobutyrate <=> (R)-3-Amino-2-methylpropanoate. (R)-3-Ureidoisobutyrate + H2O <=> (R)-3-Amino-2-methylpropanoate + CO2 + Ammonia (R04666, EC 3.5.1.6). Catalysed by beta-ureidopropionase: UPB1.

Reaction sequence 23:
(1) L-Tyrosine <=> 3-(4-Hydroxyphenyl)pyruvate. L-Tyrosine + 2-Oxoglutarate <=> 3-(4-Hydroxyphenyl)pyruvate + L-Glutamate (R00734, EC 2.6.1.1, 2.6.1.5). Catalysed by tyrosine aminotransferase: TAT (106541812); aspartate aminotransferase, cytoplasmic: GOT1 (106537844); aspartate aminotransferase, mitochondrial: GOT2 (106538663). Alternatively: L-Tyrosine + H2O + Oxygen <=> 3-(4-Hydroxyphenyl)pyruvate + Ammonia + Hydrogen peroxide (R00729, EC 1.4.3.2). Catalysed by L-amino-acid oxidase: 106539221, 106544367, 106555017.
(2) 3-(4-Hydroxyphenyl)pyruvate <=> Homogentisate. 3-(4-Hydroxyphenyl)pyruvate + Oxygen <=> Homogentisate + CO2 (R02521, EC 1.13.11.27). Catalysed by 4-hydroxyphenylpyruvate dioxygenase: HPD (106554793).
(3) Homogentisate <=> 4-Maleylacetoacetate. Homogentisate + Oxygen <=> 4-Maleylacetoacetate (R02519, EC 1.13.11.5). Catalysed by homogentisate 1,2-dioxygenase: HGD (106554360).
(4) 4-Maleylacetoacetate <=> 4-Fumarylacetoacetate (R03181, EC 5.2.1.2). Catalysed by maleylacetoacetate isomerase: GSTZ1 (106550223).
(5) 4-Fumarylacetoacetate <=> Acetoacetate + Fumarate. Acetoacetate + Fumarate <=> 4-Fumarylacetoacetate + H2O (R01364, EC 3.7.1.2). Catalysed by fumarylacetoacetase: FAH (106551370).

Reaction sequence 24:
(1) GTP <=> Formamidopyrimidine nucleoside triphosphate. GTP + H2O <=> Formamidopyrimidine nucleoside triphosphate (R00428, EC 3.5.4.16). Catalysed by GTP cyclohydrolase IA: GCH1 (106539863), 106553155.
(2) Formamidopyrimidine nucleoside triphosphate <=> 2,5-Diaminopyrimidine nucleoside triphosphate. Formamidopyrimidine nucleoside triphosphate + H2O <=> 2,5-Diaminopyrimidine nucleoside triphosphate + Formate (R05046, EC 3.5.4.16). Catalysed by GTP cyclohydrolase IA: GCH1, 106553155.
(3) 2,5-Diaminopyrimidine nucleoside triphosphate <=> 2,5-Diamino-6-(5'-triphosphoryl-3',4'-trihydroxy-2'-oxopentyl)-amino-4-oxopyrimidine (R05048, EC 3.5.4.16). Catalysed by GTP cyclohydrolase IA: GCH1, 106553155.
(4) 2,5-Diamino-6-(5'-triphosphoryl-3',4'-trihydroxy-2'-oxopentyl)-amino-4-oxopyrimidine <=> 7,8-Dihydroneopterin 3'-triphosphate. 7,8-Dihydroneopterin 3'-triphosphate + H2O <=> 2,5-Diamino-6-(5'-triphosphoryl-3',4'-trihydroxy-2'-oxopentyl)-amino-4-oxopyrimidine (R04639, EC 3.5.4.16). Catalysed by GTP cyclohydrolase IA: GCH1, 106553155.
(5) 7,8-Dihydroneopterin 3'-triphosphate <=> 6-Pyruvoyltetrahydropterin. 7,8-Dihydroneopterin 3'-triphosphate <=> 6-Pyruvoyltetrahydropterin + Triphosphate (R04286, EC 4.2.3.12). Catalysed by 6-pyruvoyltetrahydropterin/6-carboxytetrahydropterin synthase: PTS (106547944).
(6) 6-Pyruvoyltetrahydropterin <=> Tetrahydrobiopterin. Tetrahydrobiopterin + 2 NADP+ <=> 6-Pyruvoyltetrahydropterin + 2 NADPH + 2 H+ (R08208, EC 1.1.1.153). Catalysed by sepiapterin reductase: SPR (106551439).

Reaction sequence 25:
(1) Pregnenolone <=> 17alpha-Hydroxypregnenolone. Reaction R03783 (CYP17A1), as in step 1 of reaction sequence 20.
(2) 17alpha-Hydroxypregnenolone <=> Dehydroepiandrosterone. 17alpha-Hydroxypregnenolone + [Reduced NADPH---hemoprotein reductase] + Oxygen <=> Dehydroepiandrosterone + Acetate + [Oxidized NADPH---hemoprotein reductase] + H2O (R08517, EC 1.14.14.32). Catalysed by steroid 17alpha-monooxygenase / 17alpha-hydroxyprogesterone deacetylase: CYP17A1.
(3) Dehydroepiandrosterone <=> Androstenedione. Dehydroepiandrosterone + NAD+ <=> Androstenedione + NADH + H+ (R01837, EC 1.1.1.145, 5.3.3.1). Catalysed by 3beta-hydroxy-Delta5-steroid dehydrogenase / steroid Delta-isomerase: 106542700.
(4) Androstenedione <=> Testosterone. Testosterone + NAD+ <=> Androstenedione + NADH + H+ (R01836, EC 1.1.1.239). Catalysed by 17beta-estradiol 17-dehydrogenase / all-trans-retinol dehydrogenase (NAD+) / 3alpha(17beta)-hydroxysteroid dehydrogenase (NAD+): HSD17B6. Alternatively: Testosterone + NADP+ <=> Androstenedione + NADPH + H+ (R01838, EC 1.1.1.64). Catalysed by testosterone 17beta-dehydrogenase (NADP+): HSD17B3.
(5) Testosterone <=> Dihydrotestosterone. Dihydrotestosterone + NADP+ <=> Testosterone + NADPH + H+ (R02497, EC 1.3.1.22). Catalysed by 3-oxo-5-alpha-steroid 4-dehydrogenase 1: SRD5A1; 3-oxo-5-alpha-steroid 4-dehydrogenase 2: SRD5A2 (106537983).

Reaction sequence 26:
(1) Ammonia <=> Carbamoyl phosphate. 2 ATP + Ammonia + CO2 + H2O <=> 2 ADP + Orthophosphate + Carbamoyl phosphate (R00149, EC 6.3.4.16). Catalysed by carbamoyl-phosphate synthase (ammonia): CPS1 (106557156).
(2) Carbamoyl phosphate + L-Ornithine <=> L-Citrulline. Carbamoyl phosphate + L-Ornithine <=> Orthophosphate + L-Citrulline (R01398, EC 2.1.3.3). Catalysed by ornithine carbamoyltransferase: 106544505.
(3) L-Citrulline + L-Aspartate <=> N-(L-Arginino)succinate. ATP + L-Citrulline + L-Aspartate <=> AMP + Diphosphate + N-(L-Arginino)succinate (R01954, EC 6.3.4.5). Catalysed by argininosuccinate synthase: ASS1 (106556254).
(4) N-(L-Arginino)succinate <=> L-Arginine + Fumarate. N-(L-Arginino)succinate <=> Fumarate + L-Arginine (R01086, EC 4.3.2.1). Catalysed by argininosuccinate lyase: ASL (106556142).
(5) L-Arginine <=> L-Ornithine + Urea. L-Arginine + H2O <=> L-Ornithine + Urea (R00551, EC 3.5.3.1). Catalysed by arginase: ARG2 (106544498).

Reaction sequence 27:
(1) IMP <=> Xanthosine 5'-phosphate. IMP + NAD+ + H2O <=> Xanthosine 5'-phosphate + NADH + H+ (R01130, EC 1.1.1.205). Catalysed by IMP dehydrogenase: IMPDH2 (106546700), IMPDH1 (106556985).
(2) Xanthosine 5'-phosphate <=> GMP. ATP + Xanthosine 5'-phosphate + Ammonia <=> AMP + Diphosphate + GMP (R01230, EC 6.3.5.2). Catalysed by GMP synthase (glutamine-hydrolysing): GMPS (106538523). Alternatively: ATP + Xanthosine 5'-phosphate + L-Glutamine + H2O <=> AMP + Diphosphate + GMP + L-Glutamate (R01231, EC 6.3.5.2). Catalysed by GMP synthase (glutamine-hydrolysing): GMPS.
(3) GMP <=> GDP. ATP + GMP <=> ADP + GDP (R00332, EC 2.7.4.8). Catalysed by guanylate kinase: GUK1 (106538483).
(4) GDP <=> GTP. ATP + GDP <=> ADP + GTP (R00330, EC 2.7.4.6). Catalysed by nucleoside-diphosphate kinase: NME7, 106546746, NME6; adenylate/nucleoside-diphosphate kinase: 106541504, AK9.

Reaction sequence 28:
(1) UMP <=> UDP. ATP + UMP <=> ADP + UDP (R00158, EC 2.7.4.14). Catalysed by UMP-CMP kinase: CMPK1 (106556776); UMP-CMP kinase 2, mitochondrial: CMPK2 (106554524).
(2) UDP <=> UTP. ATP + UDP <=> ADP + UTP (R00156, EC 2.7.4.6). Catalysed by nucleoside-diphosphate kinase: NME7, 106546746, NME6; adenylate/nucleoside-diphosphate kinase: 106541504, AK9.
(3) UTP <=> CTP. ATP + UTP + Ammonia <=> ADP + Orthophosphate + CTP (R00571, EC 6.3.4.2). Catalysed by CTP synthase: CTPS1 (106539529), CTPS2 (106540228). Alternatively: ATP + UTP + L-Glutamine + H2O <=> ADP + Orthophosphate + CTP + L-Glutamate (R00573, EC 6.3.4.2). Catalysed by CTP synthase: CTPS1, CTPS2.
(4) CTP <=> CDP. ATP + CDP <=> ADP + CTP (R00570, EC 2.7.4.6). Catalysed by nucleoside-diphosphate kinase: NME7, 106546746, NME6; adenylate/nucleoside-diphosphate kinase: 106541504, AK9.

Reaction sequence 29:
(1) Tetrahydrofolate <=> 5,10-Methylenetetrahydrofolate. 5,10-Methylenetetrahydrofolate + Glycine + H2O <=> Tetrahydrofolate + L-Serine (R00945, EC 2.1.2.1). Catalysed by glycine hydroxymethyltransferase: SHMT2 (106545241), SHMT1 (106553115).
(2) 5,10-Methylenetetrahydrofolate <=> 5,10-Methenyltetrahydrofolate. 5,10-Methylenetetrahydrofolate + NADP+ <=> 5,10-Methenyltetrahydrofolate + NADPH (R01220, EC 1.5.1.5). Catalysed by methylenetetrahydrofolate dehydrogenase (NADP+) / methenyltetrahydrofolate cyclohydrolase / formyltetrahydrofolate synthetase: MTHFD1 (106542509). Alternatively: 5,10-Methylenetetrahydrofolate + NAD+ <=> 5,10-Methenyltetrahydrofolate + NADH (R01218, EC 1.5.1.15). Catalysed by methylenetetrahydrofolate dehydrogenase(NAD+) / 5,10-methenyltetrahydrofolate cyclohydrolase: MTHFD2L (106543055), MTHFD2 (106544036).
(3) 5,10-Methenyltetrahydrofolate <=> 10-Formyltetrahydrofolate. 5,10-Methenyltetrahydrofolate + H2O <=> 10-Formyltetrahydrofolate + H+ (R01655, EC 3.5.4.9). Catalysed by methylenetetrahydrofolate dehydrogenase (NADP+) / methenyltetrahydrofolate cyclohydrolase / formyltetrahydrofolate synthetase: MTHFD1; methylenetetrahydrofolate dehydrogenase(NAD+) / 5,10-methenyltetrahydrofolate cyclohydrolase: MTHFD2L, MTHFD2.
(4) 10-Formyltetrahydrofolate <=> Tetrahydrofolate. Tetrahydrofolate + Formate + ATP <=> ADP + Orthophosphate + 10-Formyltetrahydrofolate (R00943, EC 6.3.4.3). Catalysed by methylenetetrahydrofolate dehydrogenase (NADP+) / methenyltetrahydrofolate cyclohydrolase / formyltetrahydrofolate synthetase: MTHFD1; monofunctional C1-tetrahydrofolate synthase, mitochondrial: MTHFD1L (106552377).

Reaction sequence 30:
(1) L-Tyrosine <=> 3,4-Dihydroxy-L-phenylalanine. L-Tyrosine + Oxygen <=> 3,4-Dihydroxy-L-phenylalanine + H2O (R00731, EC 1.14.18.1). Catalysed by tyrosinase: TYR (106547651). Alternatively: Tetrahydrobiopterin + L-Tyrosine + Oxygen <=> 3,4-Dihydroxy-L-phenylalanine + Dihydrobiopterin + H2O (R01815, EC 1.14.16.2). Catalysed by tyrosine 3-monooxygenase: 106542491, TH (106546997).
(2) 3,4-Dihydroxy-L-phenylalanine <=> Dopamine. 3,4-Dihydroxy-L-phenylalanine <=> Dopamine + CO2 (R02080, EC 4.1.1.28). Catalysed by aromatic-L-amino-acid/L-tryptophan decarboxylase: DDC (106538958).
(3) Dopamine <=> L-Noradrenaline. Dopamine + 2 Ascorbate + Oxygen <=> L-Noradrenaline + 2 Monodehydroascorbate + H2O (R02535, EC 1.14.17.1). Catalysed by dopamine beta-monooxygenase: DBH (106552853).
(4) L-Noradrenaline <=> L-Adrenaline. S-Adenosyl-L-methionine + L-Noradrenaline <=> S-Adenosyl-L-homocysteine + L-Adrenaline (R02533, EC 2.1.1.28). Catalysed by phenylethanolamine N-methyltransferase: PNMT (106538850).

Reaction sequence 31:
(1) (Glc)3 (GlcNAc)2 (Man)9 (Asn)1 <=> (Glc)2 (GlcNAc)2 (Man)9 (Asn)1. H2O + G00009 <=> beta-D-Glucose + G00171 (R05979, EC 3.2.1.106). Catalysed by mannosyl-oligosaccharide glucosidase: MOGS (106538914).
(2) (Glc)2 (GlcNAc)2 (Man)9 (Asn)1 <=> (Glc)1 (GlcNAc)2 (Man)9 (Asn)1. H2O + G00171 <=> D-Glucose + G00010 (R05980, EC 3.2.1.207). Catalysed by mannosyl-oligosaccharide alpha-1,3-glucosidase: GANAB (106542756).
(3) (Glc)1 (GlcNAc)2 (Man)9 (Asn)1 <=> (GlcNAc)2 (Man)9 (Asn)1. H2O + G00010 <=> D-Glucose + G00011 (R05981, EC 3.2.1.207). Catalysed by mannosyl-oligosaccharide alpha-1,3-glucosidase: GANAB.
(4) (GlcNAc)2 (Man)9 (Asn)1 <=> (GlcNAc)2 (Man)8 (Asn)1. H2O + G00011 <=> D-Mannose + G10694 (R06722, EC 3.2.1.209). Catalysed by endoplasmic reticulum Man9GlcNAc2 1,2-alpha-mannosidase: MAN1B1 (106542597).
(5) (GlcNAc)2 (Man)8 (Asn)1 <=> (GlcNAc)2 (Man)5 (Asn)1. G10694 + 3 H2O <=> G00012 + 3 D-Mannose (R12479, EC 3.2.1.113). Catalysed by mannosyl-oligosaccharide alpha-1,2-mannosidase: MAN1C1 (106539697), 106542702, MAN1A1 (106544534), MAN1A2 (106550491).

Reaction sequence 32 (genes listed for only part of it):
(1) Keratan sulfate <=> (Gal)2 (GlcNAc)2 (S)3. Reaction R07805.
(2) (Gal)2 (GlcNAc)2 (S)3 <=> (Gal)2 (GlcNAc)2 (S)2. G01945 + H2O <=> G01977 + Sulfate (R07806, EC 3.1.6.4). Catalysed by N-acetylgalactosamine-6-sulfatase: GALNS (106552196).
(3) (Gal)2 (GlcNAc)2 (S)2 <=> (Gal)1 (GlcNAc)2 (S)2. G01977 + H2O <=> G13073 + D-Galactose (R07807, EC 3.2.1.23). Catalysed by beta-galactosidase: GLB1 (106540590).
(4) (Gal)1 (GlcNAc)2 (S)2 <=> (Gal)1 (GlcNAc)2 (S)1. G13073 + H2O <=> G13074 + Sulfate (R07808, EC 3.1.6.14). Catalysed by N-acetylglucosamine-6-sulfatase: 106543476, GNS.
(5) (Gal)1 (GlcNAc)2 (S)1 <=> (Gal)1 (GlcNAc)1 (S)1. G13074 + H2O <=> G01391 + N-Acetyl-D-glucosamine (R07809, EC 3.2.1.52). Catalysed by hexosaminidase: HEXB (106545029), HEXA (106552810).
  Alternative to steps 4-5: (Gal)1 (GlcNAc)2 (S)2 <=> (Gal)1 (GlcNAc)1 (S)1. G13073 + H2O <=> G01391 + N-Acetyl-D-glucosamine 6-sulfate (R07810, EC 3.2.1.52). Catalysed by hexosaminidase: HEXB, HEXA.

Reaction sequence 33:
(1) GMP <=> Guanosine. GMP + H2O <=> Guanosine + Orthophosphate (R01227, EC 3.1.3.5). Catalysed by 5'-nucleotidase: NT5C1B, NT5C1A, NT5M, 106549899, NT5C, NT5C2, 106556858; 5'-nucleotidase: NT5E.
(2) Guanosine <=> Guanine. Guanosine + Orthophosphate <=> Guanine + alpha-D-Ribose 1-phosphate (R02147, EC 2.4.2.1). Catalysed by purine-nucleoside phosphorylase: PNP.
(3) Guanine <=> Xanthine. Guanine + H2O <=> Xanthine + Ammonia (R01676, EC 3.5.4.3). Catalysed by guanine deaminase: GDA (106541847).
(4) Xanthine <=> Urate. Reaction R02103 (XDH), as in step 7 of reaction sequence 9. Alternatively: Reaction R02107 (XDH), as in step 7 of reaction sequence 9.

Reaction sequence 34 (genes listed for only part of it):
(1) UDP-N-acetyl-alpha-D-glucosamine <=> N-Acetyl-D-mannosamine. UDP-N-acetyl-alpha-D-glucosamine + H2O <=> N-Acetyl-D-mannosamine + UDP (R00414, EC 3.2.1.183). Catalysed by bifunctional UDP-N-acetylglucosamine 2-epimerase / N-acetylmannosamine kinase: GNE (106556779).
(2) N-Acetyl-D-mannosamine <=> N-Acetyl-D-mannosamine 6-phosphate. ATP + N-Acetyl-D-mannosamine <=> ADP + N-Acetyl-D-mannosamine 6-phosphate (R02705, EC 2.7.1.60). Catalysed by bifunctional UDP-N-acetylglucosamine 2-epimerase / N-acetylmannosamine kinase: GNE.
(3) N-Acetyl-D-mannosamine 6-phosphate <=> N-Acetylneuraminate 9-phosphate. N-Acetylneuraminate 9-phosphate + Orthophosphate <=> N-Acetyl-D-mannosamine 6-phosphate + Phosphoenolpyruvate + H2O (R04435, EC 2.5.1.56, 2.5.1.57). Catalysed by sialic acid synthase: NANS (106556782).
(4) N-Acetylneuraminate 9-phosphate <=> N-Acetylneuraminate. N-Acetylneuraminate 9-phosphate + H2O <=> N-Acetylneuraminate + Orthophosphate (R01805, EC 3.1.3.29). Catalysed by N-acylneuraminate-9-phosphatase: NANP (106557403).
(5) N-Acetylneuraminate <=> CMP-N-acetylneuraminate. CTP + N-Acetylneuraminate <=> Diphosphate + CMP-N-acetylneuraminate (R01117, EC 2.7.7.43). Catalysed by N-acylneuraminate/3-deoxy-D-glycero-D-galacto-nononate cytidylyltransferase: CMAS (106553370).
(6) CMP-N-acetylneuraminate <=> CMP-N-glycoloylneuraminate. Reaction R01115.

Reaction sequence 35:
(1) L-Tyrosine <=> 3-Iodo-L-tyrosine. Hydroiodic acid + 3-Iodo-L-tyrosine <=> Iodine + L-Tyrosine (R03539, EC 1.11.1.8). Catalysed by thyroid peroxidase: TPO (106551315).
(2) 3-Iodo-L-tyrosine <=> 3,5-Diiodo-L-tyrosine. Hydroiodic acid + 3,5-Diiodo-L-tyrosine <=> 3-Iodo-L-tyrosine + Iodine (R03973, EC 1.11.1.8). Catalysed by thyroid peroxidase: TPO.
(3) 3,5-Diiodo-L-tyrosine <=> Triiodothyronine. 3-Iodo-L-tyrosine + 3,5-Diiodo-L-tyrosine + Hydrogen peroxide <=> Triiodothyronine + Dehydroalanine + 2 H2O (R03953, EC 1.11.1.8). Catalysed by thyroid peroxidase: TPO.
(4) From the product of step 2: 3,5-Diiodo-L-tyrosine <=> Thyroxine. 2 3,5-Diiodo-L-tyrosine + Hydrogen peroxide <=> Thyroxine + Dehydroalanine + 2 H2O (R03208, EC 1.11.1.8). Catalysed by thyroid peroxidase: TPO.

Reaction sequence 36:
(1) IMP <=> N6-(1,2-Dicarboxyethyl)-AMP. GTP + IMP + L-Aspartate <=> GDP + Orthophosphate + N6-(1,2-Dicarboxyethyl)-AMP (R01135, EC 6.3.4.4). Catalysed by adenylosuccinate synthase: ADSS2 (106541730), 106544217, ADSS1 (106554654).
(2) N6-(1,2-Dicarboxyethyl)-AMP <=> AMP. N6-(1,2-Dicarboxyethyl)-AMP <=> Fumarate + AMP (R01083, EC 4.3.2.2). Catalysed by adenylosuccinate lyase: ADSL (106544912).
(3) AMP => ADP. ATP + AMP <=> 2 ADP (R00127, EC 2.7.4.3). Catalysed by adenylate kinase: AK7 (106540467), 106542100, AK5 (106545786), AK8 (106547295), AK1 (106551567), AK4 (106553051), AK2 (106556842), 106556974; adenylate kinase: AK6 (106546514); adenylate/nucleoside-diphosphate kinase: 106541504, AK9. Alternatively: Nucleoside triphosphate + AMP <=> NDP + ADP (R00333, EC 2.7.4.10). Catalysed by nucleoside-triphosphate--adenylate kinase: AK3 (106545693).
(4) ADP <=> ATP. ATP + NDP <=> ADP + Nucleoside triphosphate (R00331, EC 2.7.4.6). Catalysed by nucleoside-diphosphate kinase: NME7, 106546746, NME6; adenylate/nucleoside-diphosphate kinase: 106541504, AK9.

Reaction sequence 37:
(1) 1-Phosphatidyl-D-myo-inositol <=> 1-Phosphatidyl-1D-myo-inositol 4-phosphate. ATP + 1-Phosphatidyl-D-myo-inositol <=> ADP + 1-Phosphatidyl-1D-myo-inositol 4-phosphate (R03361, EC 2.7.1.67). Catalysed by phosphatidylinositol 4-kinase A: PI4KA (106539420); phosphatidylinositol 4-kinase type 2: PI4K2B (106548311), PI4K2A (106549034); phosphatidylinositol 4-kinase B: PI4KB (106540390).
(2) 1-Phosphatidyl-1D-myo-inositol 4-phosphate <=> 1-Phosphatidyl-D-myo-inositol 4,5-bisphosphate. ATP + 1-Phosphatidyl-1D-myo-inositol 4-phosphate <=> ADP + 1-Phosphatidyl-D-myo-inositol 4,5-bisphosphate (R03469, EC 2.7.1.68). Catalysed by 1-phosphatidylinositol-4-phosphate 5-kinase: PIP5K1B (106537995), PIP5K1A (106548377), PIP5K1C (106553414).
(3) 1-Phosphatidyl-D-myo-inositol 4,5-bisphosphate <=> D-myo-Inositol 1,4,5-trisphosphate. 1-Phosphatidyl-D-myo-inositol 4,5-bisphosphate + H2O <=> D-myo-Inositol 1,4,5-trisphosphate + 1,2-Diacyl-sn-glycerol (R03435, EC 3.1.4.11). Catalysed by phosphatidylinositol phospholipase C, gamma-1: PLCG1 (106549424); phosphatidylinositol phospholipase C, delta: PLCD4 (106546230), 106547864, PLCD3 (106551134), PLCD1 (106555250); phosphatidylinositol phospholipase C, beta: PLCB1 (106541049), PLCB4 (106542534), PLCB1 (106543825), PLCB2 (106544747), 106550123, PLCB3 (106553941); phosphatidylinositol phospholipase C, gamma-2: PLCG2 (106539149); phosphatidylinositol phospholipase C, zeta: PLCZ1 (106540722); phosphatidylinositol phospholipase C, eta: PLCH1 (106538526), PLCH2 (106549108).
(4) D-myo-Inositol 1,4,5-trisphosphate <=> 1D-myo-Inositol 1,3,4,5-tetrakisphosphate. ATP + D-myo-Inositol 1,4,5-trisphosphate <=> ADP + 1D-myo-Inositol 1,3,4,5-tetrakisphosphate (R03433, EC 2.7.1.127). Catalysed by 1D-myo-inositol-triphosphate 3-kinase: ITPKB (106538736), ITPKC (106541117), 106544269, ITPKA (106548201).

Reaction sequence 38:
(1) 1D-myo-Inositol 1,3,4,5-tetrakisphosphate <=> 1D-myo-Inositol 1,3,4-trisphosphate. 1D-myo-Inositol 1,3,4,5-tetrakisphosphate + H2O <=> 1D-myo-Inositol 1,3,4-trisphosphate + Orthophosphate (R03430, EC 3.1.3.56). Catalysed by inositol polyphosphate 5-phosphatase INPP5A: INPP5A (106548666); inositol polyphosphate 5-phosphatase INPP5J/K: INPP5K (106543386), INPP5J (106547271).
(2) 1D-myo-Inositol 1,3,4-trisphosphate <=> D-myo-Inositol 3,4-bisphosphate. 1D-myo-Inositol 1,3,4-trisphosphate + H2O <=> D-myo-Inositol 3,4-bisphosphate + Orthophosphate (R03427, EC 3.1.3.57). Catalysed by inositol polyphosphate 1-phosphatase: INPP1 (106548583).
(3) D-myo-Inositol 3,4-bisphosphate <=> 1D-myo-Inositol 3-phosphate. D-myo-Inositol 3,4-bisphosphate + H2O <=> 1D-myo-Inositol 3-phosphate + Orthophosphate (R04372, EC 3.1.3.66). Catalysed by inositol polyphosphate-4-phosphatase: INPP4A (106543449), INPP4B (106550730).
(4) 1D-myo-Inositol 3-phosphate <=> myo-Inositol. 1D-myo-Inositol 3-phosphate + H2O <=> myo-Inositol + Orthophosphate (R01187, EC 3.1.3.25). Catalysed by myo-inositol-1(or 4)-monophosphatase: IMPA1 (106547724), IMPA2 (106551130).

Reaction sequence 39:
(1) L-Tryptophan <=> 5-Hydroxy-L-tryptophan. Tetrahydrobiopterin + L-Tryptophan + Oxygen <=> 5-Hydroxy-L-tryptophan + Dihydrobiopterin + H2O (R01814, EC 1.14.16.4). Catalysed by tryptophan 5-monooxygenase: TPH2 (106541682), TPH1 (106552357).
(2) 5-Hydroxy-L-tryptophan <=> Serotonin. 5-Hydroxy-L-tryptophan <=> Serotonin + CO2 (R02701, EC 4.1.1.28). Catalysed by aromatic-L-amino-acid/L-tryptophan decarboxylase: DDC.
(3) Serotonin <=> N-Acetylserotonin. Acetyl-CoA + Serotonin <=> CoA + N-Acetylserotonin (R02911, EC 2.3.1.87). Catalysed by arylalkylamine N-acetyltransferase: AANAT (106554544).
(4) N-Acetylserotonin <=> Melatonin. S-Adenosyl-L-methionine + N-Acetylserotonin <=> S-Adenosyl-L-homocysteine + Melatonin (R03130, EC 2.1.1.4). Catalysed by acetylserotonin O-methyltransferase: 106540010, 106549727.

Reaction sequence 40:
(1) Glycine + Lipoylprotein <=> [Protein]-S8-aminomethyldihydrolipoyllysine + CO2 (R03425, EC 1.4.4.2). Catalysed by glycine cleavage system P protein (glycine dehydrogenase): GLDC (106540807), 106554732.
(2) [Protein]-S8-aminomethyldihydrolipoyllysine + Tetrahydrofolate <=> Dihydrolipoylprotein + 5,10-Methylenetetrahydrofolate + Ammonia (R04125, EC 2.1.2.10). Catalysed by glycine cleavage system T protein (aminomethyltransferase): AMT (106541852).
(3) Dihydrolipoylprotein <=> Lipoylprotein. Dihydrolipoylprotein + NAD+ <=> Lipoylprotein + NADH + H+ (R03815, EC 1.8.1.4). Catalysed by dihydrolipoyl dehydrogenase: 106553094.
(4) From the substrate of step 2: Glycine + Tetrahydrofolate <=> Ammonia + 5,10-Methylenetetrahydrofolate. Glycine + Tetrahydrofolate + NAD+ <=> 5,10-Methylenetetrahydrofolate + Ammonia + CO2 + NADH + H+ (R01221, EC 1.4.1.27). Catalysed by glycine cleavage system P protein (glycine dehydrogenase): GLDC, 106554732; dihydrolipoyl dehydrogenase: 106553094; glycine cleavage system T protein (aminomethyltransferase): AMT; glycine cleavage system H protein: GCSH (106555097).

Reaction sequence 41:
(1) N-Acylsphingosine <=> Galactosylceramide. UDP-alpha-D-galactose + N-Acylsphingosine <=> UDP + Galactosylceramide (R01500, EC 2.4.1.47). Catalysed by ceramide galactosyltransferase: UGT8 (106556413).
(2) Galactosylceramide <=> Sulfatide. 3'-Phosphoadenylyl sulfate + Galactosylceramide <=> Adenosine 3',5'-bisphosphate + Sulfatide (R04017, EC 2.8.2.11). Catalysed by galactosylceramide sulfotransferase: GAL3ST1 (106546899).
(3) New starting compound: 1-Alkyl-2-acylglycerol <=> Galactosyl-1-alkyl-2-acylglycerol. 1-Alkyl-2-acylglycerol + UDP-alpha-D-galactose <=> Galactosyl-1-alkyl-2-acylglycerol + UDP (R10804, EC 2.4.1.47). Catalysed by ceramide galactosyltransferase: UGT8.
(4) Galactosyl-1-alkyl-2-acylglycerol <=> Seminolipid. 3'-Phosphoadenylyl sulfate + Galactosyl-1-alkyl-2-acylglycerol <=> Adenosine 3',5'-bisphosphate + Seminolipid (R10805, EC 2.8.2.11). Catalysed by galactosylceramide sulfotransferase: GAL3ST1.

Reaction sequence 42 (genes listed for only part of it):
(1) Dermatan sulfate <=> (GalNAc)2 (GlcA)1 (LIdoA)1 (S)3. Reaction R07820.
(2) (GalNAc)2 (GlcA)1 (LIdoA)1 (S)3 <=> (GalNAc)2 (GlcA)1 (LIdoA)1 (S)2. G13041 + H2O <=> G13042 + Sulfate (R07821, EC 3.1.6.13). Catalysed by iduronate 2-sulfatase: IDS.
(3) (GalNAc)2 (GlcA)1 (LIdoA)1 (S)2 <=> (GalNAc)2 (GlcA)1 (S)2. G13042 + H2O <=> G12336 + L-Iduronic acid (R07822, EC 3.2.1.76). Catalysed by L-iduronidase: IDUA.
(4) (GalNAc)2 (GlcA)1 (S)2 <=> (GalNAc)2 (GlcA)1 (S)1. G12336 + H2O <=> G13043 + Sulfate (R07823, EC 3.1.6.12). Catalysed by arylsulfatase B: ARSB (106544488).
(5) (GalNAc)2 (GlcA)1 (S)1 <=> DWA-2. G13043 + H2O <=> DWA-2 + N-Acetylgalactosamine (R07824, EC 3.2.1.35). Catalysed by hyaluronoglucosaminidase: 106542515, HYAL3 (106550543), HYAL2 (106550551), HYAL1 (106550552), 106552241, 106554387.

Reaction sequence 43:
(1) D-Fructose 6-phosphate <=> D-Glucosamine 6-phosphate. L-Glutamine + D-Fructose 6-phosphate <=> L-Glutamate + D-Glucosamine 6-phosphate (R00768, EC 2.6.1.16). Catalysed by glutamine---fructose-6-phosphate transaminase (isomerizing): GFPT1 (106538242), GFPT2 (106548110).
(2) D-Glucosamine 6-phosphate <=> N-Acetyl-D-glucosamine 6-phosphate. Acetyl-CoA + D-Glucosamine 6-phosphate <=> CoA + N-Acetyl-D-glucosamine 6-phosphate (R02058, EC 2.3.1.4). Catalysed by glucosamine-phosphate N-acetyltransferase: GNPNAT1 (106552735).
(3) N-Acetyl-D-glucosamine 6-phosphate <=> N-Acetyl-alpha-D-glucosamine 1-phosphate (R08193, EC 5.4.2.3). Catalysed by phosphoacetylglucosamine mutase: PGM3 (106538944).
(4) N-Acetyl-alpha-D-glucosamine 1-phosphate <=> UDP-N-acetyl-alpha-D-glucosamine. UTP + N-Acetyl-alpha-D-glucosamine 1-phosphate <=> Diphosphate + UDP-N-acetyl-alpha-D-glucosamine (R00416, EC 2.7.7.23). Catalysed by UDP-N-acetylglucosamine/UDP-N-acetylgalactosamine diphosphorylase: UAP1L1 (106542596), UAP1 (106552281).

Reaction sequence 44:
(1) L-Ornithine <=> L-Glutamate 5-semialdehyde. L-Ornithine + 2-Oxoglutarate <=> L-Glutamate 5-semialdehyde + L-Glutamate (R00667, EC 2.6.1.13). Catalysed by ornithine--oxo-acid transaminase: OAT (106556483).
(2) L-Glutamate 5-semialdehyde <=> (S)-1-Pyrroline-5-carboxylate. L-Glutamate 5-semialdehyde <=> (S)-1-Pyrroline-5-carboxylate + H2O (R03314). Non-enzymatic.
(3) (S)-1-Pyrroline-5-carboxylate <=> L-Proline. L-Proline + NAD+ <=> (S)-1-Pyrroline-5-carboxylate + NADH + H+ (R01248, EC 1.5.1.2). Catalysed by pyrroline-5-carboxylate reductase: PYCR1 (106545046). Alternatively: L-Proline + NADP+ <=> (S)-1-Pyrroline-5-carboxylate + NADPH + H+ (R01251, EC 1.5.1.2). Catalysed by pyrroline-5-carboxylate reductase: PYCR1.
(4) L-Proline <=> (S)-1-Pyrroline-5-carboxylate. L-Proline + Quinone <=> (S)-1-Pyrroline-5-carboxylate + Hydroquinone (R01253, EC 1.5.5.2). Catalysed by proline dehydrogenase: PRODH (106549803).

Reaction sequence 45:
(1) C22970 <=> C22971. C22970 + H2O <=> C22971 + Hexadecanoic acid (R13398, EC 3.-.-.-). Catalysed by GPI inositol-deacylase: PGAP1 (106549252).
(2) C22971 <=> C22963. C22971 + H2O <=> C22963 + Ethanolamine phosphate (R13399, EC 3.1.-.-). Catalysed by ethanolamine phosphate phosphodiesterase: MPPE1 (106551124).
(3) C22963 <=> C22964. C22963 + H2O <=> C22964 + Unsaturated fatty acid (R13394, EC 3.1.1.-). Catalysed by post-GPI attachment to proteins factor 3: PGAP3 (106538851).
(4) C22964 <=> C22965. C22964 + Stearoyl-CoA <=> C22965 + CoA (R13396, EC 2.3.1.-). Catalysed by post-GPI attachment to proteins factor 2: PGAP2 (106556786).

Reaction sequence 46:
(1) 3-Phospho-D-glycerate <=> 3-Phosphonooxypyruvate. 3-Phospho-D-glycerate + NAD+ <=> 3-Phosphonooxypyruvate + NADH + H+ (R01513, EC 1.1.1.95). Catalysed by D-3-phosphoglycerate dehydrogenase / 2-oxoglutarate reductase: PHGDH (106545116).
(2) 3-Phosphonooxypyruvate <=> O-Phospho-L-serine. O-Phospho-L-serine + 2-Oxoglutarate <=> 3-Phosphonooxypyruvate + L-Glutamate (R04173, EC 2.6.1.52). Catalysed by phosphoserine aminotransferase: PSAT1 (106542904).
(3) O-Phospho-L-serine <=> L-Serine. O-Phospho-L-serine + H2O <=> L-Serine + Orthophosphate (R00582, EC 3.1.3.3). Catalysed by phosphoserine phosphatase: PSPH (106551945).

Reaction sequence 47:
(1) 1D-myo-Inositol 1,3,4-trisphosphate <=> 1D-myo-Inositol 1,3,4,6-tetrakisphosphate. ATP + 1D-myo-Inositol 1,3,4-trisphosphate <=> ADP + 1D-myo-Inositol 1,3,4,6-tetrakisphosphate (R03429, EC 2.7.1.159). Catalysed by inositol-1,3,4-trisphosphate 5/6-kinase / inositol-tetrakisphosphate 1-kinase: ITPK1 (106549451).
(2) 1D-myo-Inositol 1,3,4,6-tetrakisphosphate <=> 1D-myo-Inositol 1,3,4,5,6-pentakisphosphate. ATP + 1D-myo-Inositol 1,3,4,6-tetrakisphosphate <=> ADP + 1D-myo-Inositol 1,3,4,5,6-pentakisphosphate (R03478, EC 2.7.1.140). Catalysed by inositol-polyphosphate multikinase: IPMK (106550724).
(3) 1D-myo-Inositol 1,3,4,5,6-pentakisphosphate <=> Phytic acid. Phytic acid + ADP <=> 1D-myo-Inositol 1,3,4,5,6-pentakisphosphate + ATP (R05202, EC 2.7.1.158). Catalysed by inositol-pentakisphosphate 2-kinase: IPPK (106548022).

Reaction sequence 48:
(1) (Gal)2 (GlcA)1 (Xyl)1 (Ser)1 <=> (Gal)2 (GalNAc)1 (GlcA)1 (Xyl)1 (Ser)1. UDP-N-acetyl-D-galactosamine + G00157 <=> UDP + G00158 (R05929, EC 2.4.1.174). Catalysed by chondroitin sulfate N-acetylgalactosaminyltransferase 1/2: CSGALNACT1 (106549275), CSGALNACT2 (106551544).
(2) (Gal)2 (GalNAc)1 (GlcA)1 (Xyl)1 (Ser)1 <=> (Gal)2 (GalNAc)1 (GlcA)2 (Xyl)1 (Ser)1. UDP-D-glucuronate + G00158 <=> UDP + G00159 (R05931, EC 2.4.1.226). Catalysed by chondroitin polymerizing factor: CHPF (106545939); chondroitin sulfate synthase: CHSY1 (106539893), CHSY3 (106556273).
(3) (Gal)2 (GalNAc)1 (GlcA)2 (Xyl)1 (Ser)1 <=> (Gal)2 (GalNAc)2 (GlcA)2 (Xyl)1 (Ser)1. UDP-N-acetyl-D-galactosamine + G00159 <=> UDP + G00160 (R05932, EC 2.4.1.175). Catalysed by chondroitin polymerizing factor: CHPF; chondroitin sulfate synthase: CHSY1, CHSY3.

Reaction sequence 49:
(1) (Gal)2 (GlcA)1 (Xyl)1 (Ser)1 <=> (Gal)2 (GlcA)1 (GlcNAc)1 (Xyl)1 (Ser)1. UDP-N-acetyl-D-glucosamine + G00157 <=> UDP + G00162 (R05930, EC 2.4.1.223). Catalysed by alpha-1,4-N-acetylglucosaminyltransferase EXTL3: EXTL3 (106541899).
(2) (Gal)2 (GlcA)1 (GlcNAc)1 (Xyl)1 (Ser)1 <=> (Gal)2 (GlcA)2 (GlcNAc)1 (Xyl)1 (Ser)1. UDP-D-glucuronate + G00162 <=> UDP + G00163 (R05935, EC 2.4.1.225). Catalysed by glucuronyl/N-acetylglucosaminyl transferase EXT1: EXT1 (106538947), EXTL1 (106539688); glucuronyl/N-acetylglucosaminyl transferase EXT2: EXT2 (106545012).
(3) (Gal)2 (GlcA)2 (GlcNAc)1 (Xyl)1 (Ser)1 <=> (Gal)2 (GlcA)2 (GlcNAc)2 (Xyl)1 (Ser)1. UDP-N-acetyl-D-glucosamine + G00163 <=> UDP + G00164 (R05936, EC 2.4.1.224). Catalysed by alpha-1,4-N-acetylglucosaminyltransferase EXTL3: EXTL3.

Reaction sequence 50:
(1) L-Arginine <=> Guanidinoacetate. L-Arginine + Glycine <=> L-Ornithine + Guanidinoacetate (R00565, EC 2.1.4.1). Catalysed by glycine amidinotransferase: GATM (106543998).
(2) Guanidinoacetate <=> Creatine. S-Adenosyl-L-methionine + Guanidinoacetate <=> S-Adenosyl-L-homocysteine + Creatine (R01883, EC 2.1.1.2). Catalysed by guanidinoacetate N-methyltransferase: GAMT (106546392).
(3) Creatine <=> Phosphocreatine. ATP + Creatine <=> ADP + Phosphocreatine (R01881, EC 2.7.3.2). Catalysed by creatine kinase: CKB (106543556), CKMT1A (106545537), CKMT2 (106551903); creatine kinase M-type: 106555794.
(4) Phosphocreatine <=> Creatinine. Phosphocreatine <=> Creatinine + Orthophosphate (R07420). Non-enzymatic.

Reaction sequence 51:
(1) L-Glutamate <=> L-Glutamyl 5-phosphate. ATP + L-Glutamate <=> ADP + L-Glutamyl 5-phosphate (R00239, EC 2.7.2.11). Catalysed by delta-1-pyrroline-5-carboxylate synthetase: ALDH18A1 (106537852).
(2) L-Glutamyl 5-phosphate <=> L-Glutamate 5-semialdehyde. L-Glutamate 5-semialdehyde + Orthophosphate + NADP+ <=> L-Glutamyl 5-phosphate + NADPH + H+ (R03313, EC 1.2.1.41). Catalysed by delta-1-pyrroline-5-carboxylate synthetase: ALDH18A1.

The pathway described above: Metabolic pathways - Thamnophis sirtalis (common garter snake)
KEGG pathway tsr01100
